Latilactobacillus_curvatus_ELA204029__testmultiplegenomes.RAST.fbamodel (TheMEMOLab/SalmonMicrobialGenomeAtlas_SMGA): Lysine biosynthesis
Organism: Latilactobacillus curvatus
13 reactions and 9 genes.
The model file names no subsystems; reactions are grouped by the subsystem or pathway that their identifiers have in BiGG, VMH, KEGG or MetaCyc, so a group may be only a fragment of its pathway.

- L-2-Amino-6-oxopimelate -> H2O + H+ + tetrahydrodipicolinate in the cytosol_0. rxn03012 (EC 3.5.99.-), encoded by unknown gene.
- H2O + Acetyl-CoA + tetrahydrodipicolinate -> CoA + L-2-Acetamido-6-oxopimelate in the cytosol_0. Acetyl-CoA:L-2,3,4,5-tetrahydrodipicolinate N2-acetyltransferase (EC 2.3.1.89), encoded by Latilactobacillus_curvatus_ELA204029__testmultiplegenomes.RAST.CDS.1752.
- L-Glutamate + L-2-Acetamido-6-oxopimelate -> N-acetyl-LL-2,6-diaminopimelate + 2-Oxoglutarate in the cytosol_0. Acetyl-L,L-diaminopimelate aminotransferase (EC 2.6.1.-), encoded by unknown gene.
- H2O + N-acetyl-LL-2,6-diaminopimelate <-> Acetate + LL-2,6-Diaminopimelate in the cytosol_0. N6-Acetyl-LL-2,6-diaminoheptanedioate amidohydrolase (EC 3.5.1.47), encoded by Latilactobacillus_curvatus_ELA204029__testmultiplegenomes.RAST.CDS.1751.
- LL-2,6-Diaminopimelate <-> meso-2,6-Diaminopimelate in the cytosol_0. LL-2,6-Diaminoheptanedioate 2-epimerase (EC 5.1.1.7), encoded by Latilactobacillus_curvatus_ELA204029__testmultiplegenomes.RAST.CDS.1756.
- H+ + meso-2,6-Diaminopimelate -> CO2 + L-Lysine in the cytosol_0. meso 2 6 diaminoheptanedioate carboxy lyase L lysine forming (EC 4.1.1.20), encoded by Latilactobacillus_curvatus_ELA204029__testmultiplegenomes.RAST.CDS.1753.
- meso-2,6-Diaminopimelate + ATP + UDP-N-acetylmuramoyl-L-alanyl-D-glutamate -> ADP + UDP-N-acetylmuramoyl-L-alanyl-D-gamma-glutamyl-meso-2-6-diaminopimelate + H+ + Phosphate in the cytosol_0. UDP N acetylmuramoyl L alanyl D glutamate L meso 2 6 diaminoheptanedioate gamma ligase ADP forming (EC 6.3.2.13), encoded by unknown gene.
- ATP + Ala-Ala + UDP-N-acetylmuramoyl-L-alanyl-D-gamma-glutamyl-meso-2-6-diaminopimelate -> ADP + Phosphate + H+ + UDP-N-acetylmuramoyl-L-alanyl-D-glutamyl-6-carboxy-L-lysyl-D-alanyl- D-alanine in the cytosol_0. UDP N acetylmuramoyl L alanyl D glutamyl meso 2 6 diaminoheptanedioate D alanyl D alanine ligaseADP forming (EC 6.3.2.10, 6.3.2.15), encoded by Latilactobacillus_curvatus_ELA204029__testmultiplegenomes.RAST.CDS.1427.
- H2O + N-Succinyl-L-2,6-diaminopimelate <-> Succinate + LL-2,6-Diaminopimelate in the cytosol_0. N-Succinyl-LL-2,6-diaminoheptanedioate amidohydrolase (EC 3.5.1.18), encoded by Latilactobacillus_curvatus_ELA204029__testmultiplegenomes.RAST.CDS.247 or Latilactobacillus_curvatus_ELA204029__testmultiplegenomes.RAST.CDS.248.
- NADP + tetrahydrodipicolinate <-> NADPH + H+ + Dihydrodipicolinate in the cytosol_0. 2,3,4,5-Tetrahydrodipicolinate:NADP+ oxidoreductase (EC 1.3.1.26), encoded by Latilactobacillus_curvatus_ELA204029__testmultiplegenomes.RAST.CDS.1749.
- H2O + NADP + tetrahydrodipicolinate <-> NADPH + H+ + (2S,4S)-4-Hydroxy-2,3,4,5-tetrahydrodipicolinate in the cytosol_0. 2,3,4,5-tetrahydrodipicolinate:NADP+ 4-oxidoreductase, encoded by Latilactobacillus_curvatus_ELA204029__testmultiplegenomes.RAST.CDS.1749.
- Pyruvate + L-Aspartate4-semialdehyde <-> H2O + H+ + (2S,4S)-4-Hydroxy-2,3,4,5-tetrahydrodipicolinate in the cytosol_0. L-aspartate-4-semialdehyde hydro-lyase [adding pyruvate and cyclizing; (2S,4S)-4-hydroxy-2,3,4,5-tetrahydrodipicolinate-forming] (EC 4.3.3.7), encoded by Latilactobacillus_curvatus_ELA204029__testmultiplegenomes.RAST.CDS.1750.
- H2O + NAD + tetrahydrodipicolinate <-> NADH + H+ + (2S,4S)-4-Hydroxy-2,3,4,5-tetrahydrodipicolinate in the cytosol_0. 2,3,4,5-tetrahydrodipicolinate:NAD+ 4-oxidoreductase (EC 1.17.1.8), encoded by Latilactobacillus_curvatus_ELA204029__testmultiplegenomes.RAST.CDS.1749.

Genes: Latilactobacillus_curvatus_ELA204029__testmultiplegenomes.RAST.CDS.1752, Latilactobacillus_curvatus_ELA204029__testmultiplegenomes.RAST.CDS.1756, Latilactobacillus_curvatus_ELA204029__testmultiplegenomes.RAST.CDS.1751, Latilactobacillus_curvatus_ELA204029__testmultiplegenomes.RAST.CDS.1753, Latilactobacillus_curvatus_ELA204029__testmultiplegenomes.RAST.CDS.1427, Latilactobacillus_curvatus_ELA204029__testmultiplegenomes.RAST.CDS.1749, Latilactobacillus_curvatus_ELA204029__testmultiplegenomes.RAST.CDS.247, Latilactobacillus_curvatus_ELA204029__testmultiplegenomes.RAST.CDS.248, Latilactobacillus_curvatus_ELA204029__testmultiplegenomes.RAST.CDS.1750